Inorganic Ion Transport and Metabolism in an organism or community that the file does not name
Subsystem of SRR9275463.asm1 (Gibbons-Lab/2021_microbiome_course_data), a genome-scale metabolic model of an organism or community that the file does not name. It holds 45 reactions and 36 genes.
The model file names no subsystems; reactions are grouped by the subsystem or pathway that their identifiers have in BiGG, VMH, KEGG or MetaCyc, so a group may be only a fragment of its pathway.

reaction | equation | compartment | EC | gene rule | PMID
CAt6pp: Calcium / sodium antiporter (1:1) | Calcium [cytosol] + Sodium [periplasm] ⇌ Calcium [periplasm] + Sodium [cytosol] | several | - | - | -
CU2abcpp: Copper (Cu+2) ABC transporter (periplasm) | ATP [cytosol] + Copper [cytosol] + H2O [cytosol] → ADP [cytosol] + Copper [periplasm] + H+ [cytosol] + Phosphate [cytosol] | several | 3.6.3.4 | k141_24_13 or k141_69_114 | -
FE2abcpp: Iron (II) transport via ABC system (periplasm) | ATP [cytosol] + Fe2+ [periplasm] + H2O [cytosol] → ADP [cytosol] + Fe2+ [cytosol] + H+ [cytosol] + Phosphate [cytosol] | several | - | k141_29_39 or k141_42_19 | -
FE2t2pp: Iron (II) transport in via proton symport (periplasm) | Fe2+ [periplasm] + H+ [periplasm] → Fe2+ [cytosol] + H+ [cytosol] | several | - | k141_35_5 | -
FE3DCITabcpp: Iron transport from ferric-dicitrate via ABC system (periplasm) | ATP [cytosol] + Fe(III)dicitrate [periplasm] + H2O [cytosol] → ADP [cytosol] + 2 Citrate [cytosol] + Iron (Fe3+) [cytosol] + H+ [cytosol] + Phosphate [cytosol] | several | - | k141_54_131 or k141_71_40 or k141_78_21 | -
FE3abcpp: Iron (III) transport via ABC system (periplasm to cytoplasm) | ATP [cytosol] + Iron (Fe3+) [periplasm] + H2O [cytosol] → ADP [cytosol] + Iron (Fe3+) [cytosol] + H+ [cytosol] + Phosphate [cytosol] | several | 3.6.3.30 | k141_42_60 | -
FEENTERabcpp: Fe-enterobactin transport via ABC system (periplasm) | ATP [cytosol] + Fe-enterobactin [periplasm] + H2O [cytosol] → ADP [cytosol] + Fe-enterobactin [cytosol] + H+ [cytosol] + Phosphate [cytosol] | several | 3.6.3.34 | - | -
FEENTERR1: Fe-enterobactin reduction (Fe(III)-unloading) | Flavin adenine dinucleotide reduced + 2 Fe-enterobactin → 2 Enterochelin + Flavin adenine dinucleotide oxidized + 2 Fe2+ + 2 H+ | cytosol | - | - | -
FEENTERtex: Enterochelin transport (secretion periplasm) | Enterochelin [periplasm] + H+ [periplasm] → Enterochelin [extracellular space] + H+ [cytosol] | several | - | - | -
H2SO: Hydrogen sulfide oxidation | Hydrogen sulfide + 2 O2 → 2 H+ + Sulfate | cytosol | - | none (spontaneous) | -
HG2abcpp: Mercury (Hg+2) ABC transporter (periplasm) | ATP [cytosol] + H2O [cytosol] + Mercury charged 2 [cytosol] → ADP [cytosol] + H+ [cytosol] + Mercury charged 2 [periplasm] + Phosphate [cytosol] | several | - | k141_69_114 | -
Kt2pp: Potassium transport in via proton symport (periplasm) | H+ [periplasm] + Potassium [periplasm] → H+ [cytosol] + Potassium [cytosol] | several | - | k141_72_58 | -
MG2uabcpp: Magnesium (Mg+2) ABC transporter (ubtake, periplasm) | ATP [cytosol] + H2O [cytosol] + Magnesium [periplasm] → ADP [cytosol] + H+ [cytosol] + Magnesium [cytosol] + Phosphate [cytosol] | several | 3.6.3.2 | k141_2_114 or k141_82_10 | -
NAt3_2pp: Sodium proton antiporter (H:NA is 2) (periplasm) | 2 H+ [periplasm] + Sodium [cytosol] → 2 H+ [cytosol] + Sodium [periplasm] | several | - | k141_29_23 | -
NH4tpp: Ammonia reversible transport (periplasm) | Ammonium [periplasm] ⇌ Ammonium [cytosol] | several | - | k141_69_221 (can also be spontaneous) | -
O2tpp: O2 transport via diffusion (periplasm) | O2 [periplasm] ⇌ O2 [cytosol] | several | - | none (spontaneous) | -
PIt2rpp: Phosphate reversible transport via symport (periplasm) | H+ [periplasm] + Phosphate [periplasm] → H+ [cytosol] + Phosphate [cytosol] | several | - | k141_57_27 | -
PIuabcpp: Phosphate transport via ABC system (uptake, periplasm) | ATP [cytosol] + H2O [cytosol] + Phosphate [periplasm] → ADP [cytosol] + H+ [cytosol] + 2 Phosphate [cytosol] | several | 3.6.3.27 | (k141_35_72 and k141_35_74) or (k141_35_72 and k141_35_73 and k141_35_74) or (k141_35_72 and k141_35_73 and k141_35_74 and k141_35_75) | -
SALCHS4FEabcpp: Salmochelin S4 Fe III transport via ABC system periplasm | ATP [cytosol] + H2O [cytosol] + Salmochelin-S4-Fe-III [periplasm] → ADP [cytosol] + H+ [cytosol] + Phosphate [cytosol] + Salmochelin-S4-Fe-III [cytosol] | several | - | - | -
SALCHS4FER1: Salmochelin S4 Fe III reduction Fe III unloading | Flavin adenine dinucleotide reduced + 2 Salmochelin-S4-Fe-III → Flavin adenine dinucleotide oxidized + 2 Fe2+ + 4 H+ + 2 Salmochelin-S4 | cytosol | - | - | -
SALCHS4tex: Salmochelin S4 transport secretion periplasm | H+ [periplasm] + Salmochelin-S4 [periplasm] → H+ [cytosol] + Salmochelin-S4 [extracellular space] | several | - | - | -
SELTt: Selenite transport via diffusion, cytosol | Selenite [extracellular space] ⇌ Selenite [cytosol] | several | - | - | -
SELabcpp: Selenatenate transport via ABC system (periplasm) | ATP [cytosol] + H2O [cytosol] + Selenate [periplasm] → ADP [cytosol] + H+ [cytosol] + Phosphate [cytosol] + Selenate [cytosol] | several | - | k141_42_156 or k141_42_19 or k141_54_51 or (k141_2_41 and k141_54_51) | -
SELt | Selenate [extracellular space] ⇌ Selenate [cytosol] | several | - | - | -
SELtpp: Selenate transport via proton symport (periplasm) | 2 H+ [periplasm] + Selenate [periplasm] → 2 H+ [cytosol] + Selenate [cytosol] | several | - | k141_42_156 | -
SLNTabcpp: Selenite ABC transporter (periplasm) | ATP [cytosol] + H2O [cytosol] + Selenite [periplasm] → ADP [cytosol] + H+ [cytosol] + Phosphate [cytosol] + Selenite [cytosol] | several | - | k141_42_156 | -
SLNTtpp: Selenite transport via proton symport (periplasm) | H+ [periplasm] + Selenite [periplasm] → H+ [cytosol] + Selenite [cytosol] | several | - | k141_42_156 | -
SULabcpp: Sulfate transport via ABC system (periplasm) | ATP [cytosol] + H2O [cytosol] + Sulfate [periplasm] → ADP [cytosol] + H+ [cytosol] + Phosphate [cytosol] + Sulfate [cytosol] | several | 3.6.3.25 | k141_35_106 or k141_42_156 or (k141_2_41 and k141_54_51) | -
TSULabcpp: Thiosulfate transport via ABC system (periplasm) | ATP [cytosol] + H2O [cytosol] + Thiosulfate [periplasm] → ADP [cytosol] + H+ [cytosol] + Phosphate [cytosol] + Thiosulfate [cytosol] | several | 3.6.3.25 | k141_42_156 or (k141_2_41 and k141_54_51) | -
CD2abcpp: Cadmium (Cd+2) ABC transporter (periplasm) | ATP [cytosol] + Cadmium [cytosol] + H2O [cytosol] → ADP [cytosol] + Cadmium [periplasm] + H+ [cytosol] + Phosphate [cytosol] | several | 3.6.3.3, 3.6.3.46 | k141_24_13 or k141_69_114 | -
CD2tpp: Cadmium (+2) transport in via permease (no H+) | Cadmium [periplasm] → Cadmium [cytosol] | several | - | - | -
CD2t3pp: Cadmium (Cd+2) transport out via proton antiport (periplasm) | Cadmium [cytosol] + H+ [periplasm] → Cadmium [periplasm] + H+ [cytosol] | several | - | k141_2_18 | -
CLt3_2pp: Chloride transport out via proton antiport (2:1) (periplasm) | 2 Chloride [cytosol] + H+ [periplasm] → 2 Chloride [periplasm] + H+ [cytosol] | several | - | k141_29_18 | -
CLtipp: Chloride ion transport in via diffusion (periplasm) | Chloride [periplasm] → Chloride [cytosol] | several | - | - | -
COBALT2abcpp: Cobalt (Co+2) ABC transporter (periplasm) | ATP [cytosol] + Co2+ [cytosol] + H2O [cytosol] → ADP [cytosol] + Co2+ [periplasm] + H+ [cytosol] + Phosphate [cytosol] | several | - | k141_69_114 or (k141_35_59 and k141_77_87) | -
Cobalt2abcppI: Cobalt II transport via ABC system periplasm I | ATP [cytosol] + Co2+ [periplasm] + H2O [cytosol] → ADP [cytosol] + Co2+ [cytosol] + H+ [cytosol] + Phosphate [cytosol] | several | - | k141_42_92 or k141_77_87 or (k141_35_59 and k141_77_87) | -
COBALT2t3pp: Cobalt (Co+2) transport out via proton antiport (periplasm) | Co2+ [cytosol] + H+ [periplasm] → Co2+ [periplasm] + H+ [cytosol] | several | - | k141_2_18 | -
MN2t3pp: Manganese (Mn+2) transport out via proton antiport (periplasm) | H+ [periplasm] + Manganese [cytosol] → H+ [cytosol] + Manganese [periplasm] | several | - | k141_2_18 | -
MNabc_1: Manganese Mn2 transport via ABC system periplasm | ATP [cytosol] + H2O [cytosol] + Manganese [periplasm] → ADP [cytosol] + H+ [cytosol] + Manganese [cytosol] + Phosphate [cytosol] | several | 3.6.3.35 | k141_42_19 or k141_42_60 or (k141_42_19 and k141_42_20) | -
NI2abcpp: Nickle (Ni+2) ABC transporter (periplasm) | ATP [cytosol] + H2O [cytosol] + Nickel [cytosol] → ADP [cytosol] + H+ [cytosol] + Nickel [periplasm] + Phosphate [cytosol] | several | 3.6.3.24 | k141_30_13 or k141_30_14 or k141_69_114 | -
NI2uabcpp: Nickel transport via ABC system (uptake, periplasm) | ATP [cytosol] + H2O [cytosol] + Nickel [periplasm] → ADP [cytosol] + H+ [cytosol] + Nickel [cytosol] + Phosphate [cytosol] | several | 3.6.3.24 | k141_2_105 or k141_2_114 or k141_77_87 or (k141_2_106 and k141_2_107) or (k141_35_59 and k141_77_87) or (k141_2_106 and k141_2_107 and k141_63_16) or (k141_2_107 and k141_30_16 and k141_63_16) or (k141_2_106 and k141_2_107 and k141_30_13 and k141_30_14) | -
NI2t3pp: Nickle (Ni+2) transport out via proton antiport (periplasm) | H+ [periplasm] + Nickel [cytosol] → H+ [cytosol] + Nickel [periplasm] | several | - | k141_2_18 | -
ZN2abcpp: Zinc (Zn+2) ABC transporter, efflux (periplasm) | ATP [cytosol] + H2O [cytosol] + Zinc [cytosol] → ADP [cytosol] + H+ [cytosol] + Phosphate [cytosol] + Zinc [periplasm] | several | 3.6.3.5 | k141_24_13 or k141_69_114 | -
ZNabcpp: Zinc (Zn+2) transport via ABC system (periplasm) | ATP [cytosol] + H2O [cytosol] + Zinc [periplasm] → ADP [cytosol] + H+ [cytosol] + Phosphate [cytosol] + Zinc [cytosol] | several | 3.6.3.5 | k141_35_59 or k141_42_19 or k141_71_40 or k141_78_21 or (k141_42_19 and k141_42_20) | -
ZN2t3pp: Zinc (Zn+2) transport out via proton antiport (periplasm) | H+ [periplasm] + Zinc [cytosol] → H+ [cytosol] + Zinc [periplasm] | several | - | k141_2_18 | -

Genes: k141_24_13, k141_69_114, k141_2_18, k141_29_18, k141_35_59, k141_77_87, k141_42_92, k141_29_39, k141_42_19, k141_35_5, k141_54_131, k141_71_40, k141_78_21, k141_42_60, k141_72_58, k141_2_114, k141_82_10, k141_42_20, k141_29_23, k141_69_221, k141_30_13, k141_30_14, k141_2_105, k141_2_106, k141_2_107, k141_63_16, k141_30_16, k141_57_27, k141_35_72, k141_35_74, k141_35_73, k141_35_75, k141_42_156, k141_54_51, k141_2_41, k141_35_106